1316409.3 (emmamglass/PATHGENN): Glycolysis / Gluconeogenesis
Organism: Streptococcus sp. HSISB1
28 reactions and 52 genes.
The model file names no subsystems; reactions are grouped by the subsystem or pathway that their identifiers have in BiGG, VMH, KEGG or MetaCyc, so a group may be only a fragment of its pathway.
The model names genes by KEGG entries, such as slu:KE3_0547. These are probably homologs, not this organism's own genes.

reaction | equation | compartment | EC | gene rule | PMID
ATP:alpha-D-glucose 6-phosphotransferase | ALPHA-D-GLUCOSE + ATP ⇌ 6-O-phosphonato-alpha-D-glucopyranose + ADP + H+ | cytosol | 2.7.1.1, 2.7.1.2 | slu:KE3_0547 or ljo:LJ_0195 or myl:C3E77_01360 or masw:AM586_23275 or lam:LA2_04665 | -
Protein-N(pai)-phosphohistidine:sugar N(pai)-phosphotransferase | Protein N-pros-phosphohistidine + ALPHA-D-GLUCOSE ⇌ Protein histidine + 6-O-phosphonato-alpha-D-glucopyranose | cytosol | 2.7.1.69 | vhl:BME96_17835 | -
Protein-N(pai)-phosphohistidine:sugar N(pai)-phosphotransferase | Salicin + Protein N-pros-phosphohistidine ⇌ Salicin-6P + Protein histidine | cytosol | 2.7.1.69 | vhl:BME96_17835 or cbe:Cbei_0699 | -
Salicin 6-phosphate glucohydrolase | Salicin-6P + H2O ⇌ Saligenin + beta-D-Glucose 6-phosphate | cytosol | 3.2.1.86 | sgg:SGGBAA2069_c03980 or sgg:SGGBAA2069_c09980 or sga:GALLO_1201 or sga:GALLO_1003 or sof:NCTC11214_02786 or slu:KE3_1118 or slu:KE3_0114 | -
Glucokinase | beta-D-Glucose + ATP ⇌ beta-D-Glucose 6-phosphate + ADP + H+ | cytosol | 2.7.1.1, 2.7.1.2 | slu:KE3_0547 or ljo:LJ_0195 or myl:C3E77_01360 or masw:AM586_23275 or lam:LA2_04665 | -
Glucose-6-Phosphate Isomerase | D-glucose-6-phosphate ⇌ beta-D-Glucose 6-phosphate | cytosol | 5.1.3.15, 5.3.1.9 | eri:EEI45_01100 or sif:Sinf_1842 | -
Glucose-6-Phosphate Isomerase | beta-D-Glucose 6-phosphate ⇌ D-fructose-6-phosphate | cytosol | 5.3.1.9 | eri:EEI45_01100 or sif:Sinf_1842 | -
Arbutin 6-phosphate glucohydrolase | Arbutin-6P + H2O ⇌ Quinol + beta-D-Glucose 6-phosphate | cytosol | 3.2.1.86 | sgg:SGGBAA2069_c03980 or sgg:SGGBAA2069_c09980 or sga:GALLO_1201 or sga:GALLO_1003 or sof:NCTC11214_02786 or slu:KE3_1118 or slu:KE3_0114 | -
Protein-N(pai)-phosphohistidine:sugar N(pai)-phosphotransferase | Ursin + Protein N-pros-phosphohistidine ⇌ Arbutin-6P + Protein histidine | cytosol | 2.7.1.69 | vhl:BME96_17835 or cbe:Cbei_0699 | -
RXN-6182 | 6-O-phosphonato-alpha-D-glucopyranose ⇌ 6-O-phosphonato-beta-D-fructofuranose | cytosol | 5.3.1.9 | eri:EEI45_01100 or sif:Sinf_1842 | -
6-phosphofructokinase | ATP + 6-O-phosphonato-beta-D-fructofuranose ⇌ 1,6-di-O-phosphonato-beta-D-fructofuranose + ADP + H+ | cytosol | 2.7.1.11 | slu:KE3_0819 | -
1,6-Diphosphofructose aldolase | 1,6-di-O-phosphonato-beta-D-fructofuranose ⇌ Glycerone-phosphate + Glyceraldehyde3-phosphate | cytosol | 4.1.2.13 | sga:GALLO_0255 | -
Triosephosphate Isomerase | Glyceraldehyde3-phosphate ⇌ Glycerone-phosphate | cytosol | 5.3.1.1 | sga:GALLO_1510 | -
D-glyceraldehyde 3-phosphate:NADP+ oxidoreductase | H2O + NADP + Glyceraldehyde3-phosphate ⇌ 3-Phosphoglycerate + NADPH + 2 H+ | cytosol | 1.2.1.9 | sif:Sinf_0586 | -
3-PGK | ATP + 3-Phosphoglycerate ⇌ ADP + 1,3-Bisphospho-D-glycerate | cytosol | 2.7.2.3 | sga:GALLO_1995 or dsd:GD606_04755 | -
3-phosphoglyceraldehyde dehydrogenase | NAD + Phosphate + Glyceraldehyde3-phosphate ⇌ NADH + H+ + 1,3-Bisphospho-D-glycerate | cytosol | 1.2.1.12, 1.2.1.59 | slu:KE3_1824 | -
2-Phospho-D-glycerate 2,3-phosphomutase | 3-Phosphoglycerate ⇌ 2-Phospho-D-glycerate | cytosol | 5.4.2.1, 5.4.2.11, 5.4.2.12 | strs:SSAL8618_05235 or slu:KE3_0602 or seqi:A6J79_07920 or tci:A7K98_16505 | -
14-3-2-protein | 2-Phospho-D-glycerate ⇌ H2O + Phosphoenolpyruvate | cytosol | 4.2.1.11 | slu:KE3_1348 | -
ATP:oxaloacetate carboxy-lyase (transphosphorylating) | ATP + Oxaloacetate ⇌ ADP + CO2 + Phosphoenolpyruvate | cytosol | 4.1.1.49 | slu:KE3_0660 | -
ATP:pyruvate 2-O-phosphotransferase | ADP + Phosphoenolpyruvate + H+ ⇌ ATP + Pyruvate | cytosol | 2.7.1.40 | slu:KE3_0820 | -
pyruvate dehydrogenase E1 component alpha subunit | TPP + Pyruvate + H+ → 2-Hydroxyethyl-ThPP + CO2 | cytosol | 1.2.4.1, 2.2.1.6, 4.1.1.1 | stb:SGPB_0741 or sga:GALLO_0305 or sga:GALLO_0867 or sgt:SGGB_0852 or sga:GALLO_0868 or sif:Sinf_0653 or sif:Sinf_0289 | -
2-(alpha-Hydroxyethyl)thiamine diphosphate:lipoamide | Lipoamide + 2-Hydroxyethyl-ThPP ⇌ TPP + S-Acetyldihydrolipoamide | cytosol | 1.2.4.1 | stb:SGPB_0741 or sga:GALLO_0867 or sgt:SGGB_0852 or sga:GALLO_0868 | -
DIHYDLIPACETRANS-RXN | Dihydrolipoamide + Acetyl-CoA ⇌ CoA + S-Acetyldihydrolipoamide | cytosol | 2.3.1.12 | sga:GALLO_0869 | -
(S)-Lactate:NAD+ oxidoreductase | L-Lactate + NAD ⇌ NADH + Pyruvate + H+ | cytosol | 1.1.1.27 | sif:Sinf_1167 or slu:KE3_1052 | -
ALCOHOL-DEHYDROG-RXN | Ethanol + NAD ⇌ NADH + H+ + Acetaldehyde | cytosol | 1.1.1.1, 1.1.1.71 | slu:KE3_0170 or sif:Sinf_0222 or sang:SAIN_0082 or sif:Sinf_1294 or sga:GALLO_1932 | -
Aldose 1-epimerase | D-Glucose ⇌ beta-D-Glucose | cytosol | 5.1.3.3 | synp:Syn7502_02178 or ssv:SSU98_0443 or slu:KE3_0090 or pdn:HMPREF9137_1999 | -
Enzyme N6-(Dihydrolipoyl)Lysine:Nad+ Oxidoreductase; Dihydrolipoyl Dehydrogenase | Dihydrolipoamide-E + NAD ⇌ Enzyme N6-(lipoyl)lysine + NADH + H+ | cytosol | 1.8.1.4 | sga:GALLO_0870 | -
Phosphoglucomutase | Glucose-1-phosphate ⇌ D-glucose-6-phosphate | cytosol | 5.4.2.2, 5.4.2.5 | slu:KE3_1045 or salx:SALLE_v1c03860 | -

Genes: stb:SGPB_0741, sga:GALLO_0305, sga:GALLO_0867, sgt:SGGB_0852, sga:GALLO_0868, sif:Sinf_0653, sif:Sinf_0289, slu:KE3_0547, ljo:LJ_0195, myl:C3E77_01360, masw:AM586_23275, lam:LA2_04665, slu:KE3_0819, sif:Sinf_0586, vhl:BME96_17835, cbe:Cbei_0699, slu:KE3_1348, eri:EEI45_01100, sif:Sinf_1842, slu:KE3_0170, sif:Sinf_0222, sang:SAIN_0082, sif:Sinf_1294, sga:GALLO_1932, sga:GALLO_0869, synp:Syn7502_02178, ssv:SSU98_0443, slu:KE3_0090, pdn:HMPREF9137_1999, sga:GALLO_1995, dsd:GD606_04755, strs:SSAL8618_05235, slu:KE3_0602, seqi:A6J79_07920, tci:A7K98_16505, sga:GALLO_0255, sgg:SGGBAA2069_c03980, sgg:SGGBAA2069_c09980, sga:GALLO_1201, sga:GALLO_1003, sof:NCTC11214_02786, slu:KE3_1118, slu:KE3_0114, sga:GALLO_0870, slu:KE3_1824, slu:KE3_0660, slu:KE3_1045, salx:SALLE_v1c03860, sif:Sinf_1167, slu:KE3_1052, sga:GALLO_1510, slu:KE3_0820